Pentose and glucuronate interconversions in Enterococcus faecium UAA721
Subsystem of AGORA2 Enterococcus faecium UAA721, a genome-scale metabolic model of Enterococcus faecium UAA721, version 2.01. It holds 9 reactions and 8 genes.

1. L-arabinitol:NADP oxidoreductase (ABTOXy), EC 1.1.1.21
   L-arabinitol + Nicotinamide adenine dinucleotide phosphate <=> L-arabinose + proton + Nicotinamide adenine dinucleotide phosphate - reduced  (cytosol)
   Genes: SKC_RS16050

2. L-arabinose isomerase (ARAI), EC 5.3.1.4
   L-arabinose <=> L-Ribulose  (cytosol)
   Genes: SKC_RS09680

3. glucuronate isomerase (D-glucuronate) (GUI1), EC 5.3.1.12
   D-glucuronate <=> D-Fructuronate  (cytosol)
   Genes: SKC_RS12665

4. Mannonate oxidoreductase (MANAO), EC 1.1.1.57
   D-Mannonate + Nicotinamide adenine dinucleotide <=> D-Fructuronate + proton + Nicotinamide adenine dinucleotide - reduced  (cytosol)
   Genes: SKC_RS14315

5. glucuronate isomerase (D-galacturonate) (GUI2), EC 5.3.1.12
   D-Galacturonate <=> D-Tagaturonate  (cytosol)
   Genes: SKC_RS12665

6. tagaturonate reductase (TAGURr), EC 1.1.1.58
   D-Altronate + Nicotinamide adenine dinucleotide <=> proton + Nicotinamide adenine dinucleotide - reduced + D-Tagaturonate  (cytosol)
   Genes: SKC_RS12675

7. D-mannonate hydrolyase (MNNH), EC 4.2.1.8
   D-Mannonate => 2-Dehydro-3-deoxy-D-gluconate + Water  (cytosol)
   Genes: SKC_RS14320

8. L-ribulose-5-phosphate 3-epimerase (RB5PE), EC 5.1.3.22, 5.-.-.-
   L-Ribulose 5-phosphate <=> L-Xylulose 5-phosphate  (cytosol)
   Genes: 1157459.3.2496_38.peg

9. L-ribulose-phosphate 4-epimerase (RBP4E), EC 5.1.3.4
   L-Ribulose 5-phosphate <=> D-xylulose 5-phosphate(2-)  (cytosol)
   Genes: SKC_RS09685